# De Novo Triacylglycerol Biosynthesis TG(20:0/16:0/22:6(4Z,7Z,10Z,13Z,16Z,19Z)) (SMP0152616, PW154285)

Organism: Bos taurus
Category: Metabolite Pathway / Metabolic
Propagated by homology from SMP0018931

## Description
A triglyceride (TG, triacylglycerol, TAG, or triacylglyceride) is an ester derived from glycerol and three fatty acids. Triglycerides are the main constituents of body fat in humans and other animals, as well as vegetable fat. They are also present in the blood to enable the bidirectional transference of adipose fat and blood glucose from the liver, and are a major component of human skin oils. (Wikipedia) De novo biosynthesis of triglycerides is also known as the phosphatidic acid pathway, and it is mainly associated with the liver and adipose tissue. All membrane-localized enzymes are coloured dark green in the image. First, dihydroxyacetone phosphate (or glycerone phosphate) from glycolysis is used by the cytosolic enzyme glycerol-3-phosphate dehydrogenase [NAD(+)] to synthesize sn-glycerol 3-phosphate. Second, the mitochondrial outer membrane enzyme glycerol-3-phosphate acyltransferase esterifies an acyl-group to the sn-1 position of sn-glycerol 3-phosphate to form 1-acyl-sn-glycerol 3-phosphate (lysophosphatidic acid or LPA). The next three steps are localized to the endoplasmic reticulum membrane. The enzyme 1-acyl-sn-glycerol-3-phosphate acyltransferase converts LPA into phosphatidic acid (1,2-diacyl-sn-glycerol 3-phosphate) by esterifying an acyl-group to the sn-2 position of the glycerol backbone. Next, magnesium-dependent phosphatidate phosphatase catalyzes the conversion of phosphatidic acid into diacylglycerol. Last, the enzyme diacylglycerol O-acyltransferase synthesizes triacylglycerol from diacylglycerol and a fatty acyl-CoA.

## Proteins
Glycerol-3-phosphate dehydrogenase [NAD(+)], cytoplasmic (GPD1, Q5EA88)

## Metabolites
Coenzyme A; DG(20:0/16:0/0:0); Dihydroxyacetone phosphate; Docosahexaenoyl-CoA; Eicosanoyl-CoA; Glycerol 3-phosphate; Hydrogen Ion; LysoPA(20:0/0:0); NAD; NADH; PA(20:0/16:0); Phosphate; TG(20:0/16:0/22:6(4Z,7Z,10Z,13Z,16Z,19Z)); Water

## Reactions among these elements
1. PA(20:0/16:0) + Water => DG(20:0/16:0/0:0) + Phosphate; catalyst: Phosphatidate phosphatase
2. DG(20:0/16:0/0:0) + Docosahexaenoyl-CoA => TG(20:0/16:0/22:6(4Z,7Z,10Z,13Z,16Z,19Z)) + Coenzyme A; catalyst: Diacylglycerol O-acyltransferase
3. Dihydroxyacetone phosphate + NADH => Glycerol 3-phosphate + NAD; catalyst: Glycerol-3-phosphate dehydrogenase [NAD(+)], cytoplasmic (GPD1)
4. Eicosanoyl-CoA + Glycerol 3-phosphate => Coenzyme A + LysoPA(20:0/0:0); catalyst: Glycerol-3-phosphate acyltransferase (GNPAT)

## References
PMID 16305752, PMID 16276094, PMID 11860120, PMID 19393038, PMID 11827942, PMID 12077321